S-adenosyl-L-methionine salvage I in an organism or community that the file does not name
Subsystem of IAI1 (AuReMe/MeneVal), a genome-scale metabolic model of an organism or community that the file does not name. It holds 4 reactions and 5 genes.

reaction | equation | compartment | EC | gene rule | PMID
ADENOSYLHOMOCYSTEINE-NUCLEOSIDASE-RXN: 5'-methylthioadenosine/S-adenosylhomocysteine nucleosidase | S-adenosyl-L-homocysteine + H2O => S-ribosyl-L-homocysteine + adenine | cytosol | - | ECIAI1_0158 | -
RIBOSYLHOMOCYSTEINASE-RXN: S-ribosylhomocysteinase | S-ribosyl-L-homocysteine => L-homocysteine + autoinducer 2 | cytosol | - | ECIAI1_2782 | -
HOMOCYSMET-RXN: 5-methyltetrahydropteroyltriglutamate- homocysteine S-methyltransferase | 5-methyltetrahydropteroyl tri-L-glutamate + L-homocysteine => tetrahydropteroyl tri-L-glutamate + L-methionine | cytosol | - | (ECIAI1_4024) or (ECIAI1_4241) | -
S-ADENMETSYN-RXN: methionine adenosyltransferase 1 | ATP + H2O + L-methionine => diphosphate + S-adenosyl-L-methionine + phosphate | cytosol | - | ECIAI1_3075 | -

Genes: ECIAI1_0158, ECIAI1_4024, ECIAI1_4241, ECIAI1_2782, ECIAI1_3075